One subsystem of Lactobacillus gasseri strain 4M13 (Tjmoutinho/Lactobacillus), a genome-scale metabolic model of Lactobacillus gasseri: 14 reactions and 12 genes.
The model file names no subsystems; reactions are grouped by the subsystem or pathway that their identifiers have in BiGG, VMH, KEGG or MetaCyc, so a group may be only a fragment of its pathway.

1. CDP-3,6-dideoxy-D-glucose 2-epimerase, EC 5.1.3.10
   CDPparatose <-> CDPtyvelose  (cytosol)
   Genes: 1596__SBML_DOT6SBML_DOT__peg_._310

2. N-Acetyl-D-glucosamine-6-phosphate amidohydrolase, EC 3.5.1.25
   H2O + N-Acetyl-D-glucosamine 6-phosphate <-> Acetate + D-Glucosamine phosphate  (cytosol)
   Genes: 1596__SBML_DOT6SBML_DOT__peg_._805

3. D-glucosamine-6-phosphate aminohydrolase (ketol isomerizing), EC 3.5.99.6
   H2O + D-Glucosamine phosphate -> NH3 + D-fructose-6-phosphate  (cytosol)
   Genes: 1596__SBML_DOT6SBML_DOT__peg_._1002

4. D-Glucosamine 1-phosphate 1,6-phosphomutase, EC 5.4.2.10
   D-Glucosamine1-phosphate <-> D-Glucosamine phosphate  (cytosol)
   Genes: 1596__SBML_DOT6SBML_DOT__peg_._1525

5. N-Acetyl-D-glucosamine 6-phosphate 2-epimerase, EC 5.1.3.9
   N-Acetyl-D-glucosamine 6-phosphate <-> N-Acetylmannosamine 6-phosphate  (cytosol)
   Genes: 1596__SBML_DOT6SBML_DOT__peg_._1183

6. ATP:N-acyl-D-mannosamine 6-phosphotransferase, EC 2.7.1.60
   ATP + N-Acetyl-D-mannosamine <-> ADP + H+ + N-Acetylmannosamine 6-phosphate  (cytosol)
   Genes: 1596__SBML_DOT6SBML_DOT__peg_._717

7. UDP-N-acetylmuramate:NADP+ oxidoreductase, EC 1.1.1.158, 1.3.1.98
   NADP + UDP-MurNAc <-> NADPH + H+ + UDP-N-acetylglucosamine enolpyruvate  (cytosol)
   Genes: 1596__SBML_DOT6SBML_DOT__peg_._1518

8. Phosphoenolpyruvate:UDP-N-acetyl-D-glucosamine 1-carboxyvinyl-transferase, EC 2.5.1.7
   UDP-N-acetylglucosamine + Phosphoenolpyruvate <-> Phosphate + UDP-N-acetylglucosamine enolpyruvate  (cytosol)
   Genes: 1596__SBML_DOT6SBML_DOT__peg_._686

9. Acetyl-CoA:D-glucosamine-1-phosphate N-acetyltransferase, EC 2.3.1.157
   Acetyl-CoA + D-Glucosamine1-phosphate -> CoA + H+ + N-Acetyl-D-glucosamine1-phosphate  (cytosol)
   Genes: 1596__SBML_DOT6SBML_DOT__peg_._702 and 1596__SBML_DOT6SBML_DOT__peg_._702

10. UTP:N-acetyl-alpha-D-glucosamine-1-phosphate uridylyltransferase, EC 2.7.7.23
   UTP + N-Acetyl-D-glucosamine1-phosphate <-> PPi + UDP-N-acetylglucosamine  (cytosol)
   Genes: 1596__SBML_DOT6SBML_DOT__peg_._702 and 1596__SBML_DOT6SBML_DOT__peg_._702

11. UDP-N-acetyl-D-glucosamine 2-epimerase, EC 3.2.1.183, 5.1.3.14
   H2O + UDP-N-acetylglucosamine -> UDP + N-Acetyl-D-mannosamine  (cytosol)
   Genes: 1596__SBML_DOT6SBML_DOT__peg_._310

12. UDP-N-acetyl-D-glucosamine 4-epimerase, EC 5.1.3.2, 5.1.3.7
   UDP-N-acetylglucosamine <-> UDP-N-acetyl-D-galactosamine  (cytosol)
   Genes: 1596__SBML_DOT6SBML_DOT__peg_._1277 or 1596__SBML_DOT6SBML_DOT__peg_._1487

13. UDP-N-acetyl-D-glucosamine 2-epimerase, EC 5.1.3.14
   UDP-N-acetylglucosamine <-> UDP-N-acetyl-D-mannosamine  (cytosol)
   Genes: 1596__SBML_DOT6SBML_DOT__peg_._310

14. ATP:D-galacturonate 1-phosphotransferase, EC 2.7.1.44
   ATP + D-Galacturonate <-> ADP + H+ + D-Galacturonate 1-phosphate  (cytosol)
   Genes: 1596__SBML_DOT6SBML_DOT__peg_._359

Subsystem: Amino sugar and nucleotide sugar metabolism